Cardiolipin Biosynthesis CL(18:2(9Z,12Z)/16:0/14:0/20:5(5Z,8Z,11Z,14Z,17Z)) (SMP0656638)

Organism: Rattus norvegicus
Category: Metabolite Pathway / Metabolic
Propagated by homology from SMP0216832

Description:
Cardiolipin (CL) is an important component of the inner mitochondrial membrane where it constitutes about 20% of the total lipid composition. It is essential for the optimal function of numerous enzymes that are involved in mitochondrial energy metabolism (Wikipedia). Cardiolipin biosynthesis occurs mainly in the mitochondria, but there also exists an alternative synthesis route for CDP-diacylglycerol that takes place in the endoplasmic reticulum. This second route may supplement this pathway. All membrane-localized enzymes are coloured dark green in the image. First, dihydroxyacetone phosphate (or glycerone phosphate) from glycolysis is used by the cytosolic enzyme glycerol-3-phosphate dehydrogenase [NAD(+)] to synthesize sn-glycerol 3-phosphate. Second, the mitochondrial outer membrane enzyme glycerol-3-phosphate acyltransferase esterifies an acyl-group to the sn-1 position of sn-glycerol 3-phosphate to form 1-acyl-sn-glycerol 3-phosphate (lysophosphatidic acid or LPA). Third, the enzyme 1-acyl-sn-glycerol-3-phosphate acyltransferase converts LPA into phosphatidic acid (PA or 1,2-diacyl-sn-glycerol 3-phosphate) by esterifying an acyl-group to the sn-2 position of the glycerol backbone. PA is then transferred to the inner mitochondrial membrane to continue cardiolipin synthesis. Fourth, magnesium-dependent phosphatidate cytidylyltransferase catalyzes the conversion of PA into CDP-diacylglycerol. Fifth, CDP-diacylglycerol--glycerol-3-phosphate 3-phosphatidyltransferase synthesizes phosphatidylglycerophosphate (PGP). Sixth, phosphatidylglycerophosphatase and protein-tyrosine phosphatase dephosphorylates PGP to form phosphatidylglycerol (PG). Last, cardiolipin synthase catalyzes the synthesis of cardiolipin by transferring a phosphatidyl group from a second CDP-diacylglycerol to PG. It requires a divalent metal cation cofactor.

References:
PMID 15057822, PMID 22673903, PMID 15489334, PMID 15632090